Model Exported from COBRA Toolbox (emilpaulitz/PCM): MetaCyc:pyridoxal 5'-phosphate salvage II (plants)
Organism: an organism or community that the file does not name
4 reactions and 2 genes.

1. pyridoxine 5'-phosphate:oxygen oxidoreductase
   O2, oxygen + Pyridoxine phosphate → Pyridoxal phosphate + Hydrogen peroxide  (chloroplast)
   Genes: ATBur_0_5G49040
   Note: Imported from aragem model, gpr from Uniprot

2. pyridoxamine-5'-phosphate:oxygen oxidoreductase (deaminating)
   H2O, water + O2, oxygen + H+, proton + Pyridoxamine phosphate → Pyridoxal phosphate + Hydrogen peroxide + Ammonia  (chloroplast)
   Genes: ATBur_0_5G49040
   Note: Imported from aragem model, gpr from Uniprot

3. pyridoxine:NADP+ 4-oxidoreductase
   NADP+ + Pyridoxine → NADPH + H+, proton + Pyridoxal  (chloroplast)
   Genes: ATBur_0_5G52430
   Note: Imported from aragem model, gpr from Uniprot

4. pyridoxine:NADP+ 4-oxidoreductase (reversible)
   NADPH + H+, proton + Pyridoxal → NADP+ + Pyridoxine  (chloroplast)
   Genes: ATBur_0_5G52430
   Note: Imported from aragem model, gpr from Uniprot